filtered-Reactions.tbl (DriesClose/Validation-PaRMMoSaHN): Bifidobacterium shunt
Organism: an organism or community that the file does not name
23 reactions and 11 genes.

1. ATP:acetate phosphotransferase (rxn00225_c0), EC 2.7.2.1
   ATP + Acetate ⇌ ADP + Acetylphosphate  (cytosol)
   Genes: BPNJPA_08635

2. 2-phospho-D-glycerate hydro-lyase (phosphoenolpyruvate-forming) (rxn00459_c0), EC 4.2.1.11
   2-Phospho-D-glycerate ⇌ H2O + Phosphoenolpyruvate  (cytosol)
   Genes: BPNJPA_06610 or BPNJPA_13120

3. ATP:pyruvate 2-O-phosphotransferase (rxn00148_c0), EC 2.7.1.40
   H+ + ADP + Phosphoenolpyruvate → Pyruvate + ATP  (cytosol)
   Genes: BPNJPA_08920

4. (S)-Lactate:NAD+ oxidoreductase (rxn00499_c0), EC 1.1.1.27
   NAD + L-Lactate ⇌ Pyruvate + H+ + NADH  (cytosol)
   Genes: BPNJPA_02270

5. GTP:pyruvate 2-O-phosphotransferase (rxn00304_c0), EC 2.7.1.40
   H+ + Phosphoenolpyruvate + GDP → Pyruvate + GTP  (cytosol)
   Genes: BPNJPA_08920

6. CTP:pyruvate 2-O-phosphotransferase (rxn00411_c0), EC 2.7.1.40
   H+ + Phosphoenolpyruvate + CDP → Pyruvate + CTP  (cytosol)
   Genes: BPNJPA_08920

7. UTP:pyruvate 2-O-phosphotransferase (rxn00460_c0), EC 2.7.1.40
   H+ + UDP + Phosphoenolpyruvate → Pyruvate + UTP  (cytosol)
   Genes: BPNJPA_08920

8. ITP:pyruvate 2-O-phosphotransferase (rxn00517_c0), EC 2.7.1.40
   H+ + Phosphoenolpyruvate + IDP → Pyruvate + ITP  (cytosol)
   Genes: BPNJPA_08920

9. dATP:pyruvate 2-O-phosphotransferase (rxn00840_c0), EC 2.7.1.40
   H+ + Phosphoenolpyruvate + dADP → Pyruvate + dATP  (cytosol)
   Genes: BPNJPA_08920

10. dGTP:pyruvate 2-O-phosphotransferase (rxn01354_c0), EC 2.7.1.40
   H+ + Phosphoenolpyruvate + dGDP → Pyruvate + dGTP  (cytosol)
   Genes: BPNJPA_08920

11. NTP:pyruvate O2-phosphotransferase (rxn01667_c0), EC 2.7.1.40
   H+ + Phosphoenolpyruvate + NDP → Pyruvate + NTP  (cytosol)
   Genes: BPNJPA_08920

12. D-glucose-6-phosphate aldose-ketose-isomerase (rxn00558_c0), EC 5.3.1.9
   D-glucose-6-phosphate ⇌ D-fructose-6-phosphate  (cytosol)
   Genes: BPNJPA_03435

13. sedoheptulose-7-phosphate:D-glyceraldehyde-3-phosphate glyceronetransferase (rxn01333_c0), EC 2.2.1.2
   Glyceraldehyde3-phosphate + Sedoheptulose7-phosphate ⇌ D-fructose-6-phosphate + D-Erythrose4-phosphate  (cytosol)
   Genes: BPNJPA_02885

14. beta-D-Glucose 6-phosphate ketol-isomerase (rxn02380_c0), EC 5.3.1.9
   beta-D-Glucose 6-phosphate ⇌ D-fructose-6-phosphate  (cytosol)
   Genes: BPNJPA_03435

15. D-Glyceraldehyde-3-phosphate:NAD+ oxidoreductase(phosphorylating) (rxn00781_c0), EC 1.2.1.12
   Phosphate + NAD + Glyceraldehyde3-phosphate ⇌ H+ + NADH + 1,3-Bisphospho-D-glycerate  (cytosol)
   Genes: BPNJPA_06115

16. ATP:3-phospho-D-glycerate 1-phosphotransferase (rxn01100_c0), EC 2.7.2.3
   ATP + 3-Phosphoglycerate ⇌ ADP + 1,3-Bisphospho-D-glycerate  (cytosol)
   Genes: BPNJPA_06120

17. 2-Phospho-D-glycerate 2,3-phosphomutase (rxn01106_c0), EC 5.4.2.12
   2-Phospho-D-glycerate ⇌ 3-Phosphoglycerate  (cytosol)
   Genes: BPNJPA_06155

18. D-Ribulose-5-phosphate 3-epimerase (rxn01116_c0), EC 5.1.3.1
   D-Ribulose5-phosphate ⇌ D-Xylulose5-phosphate  (cytosol)
   Genes: BPNJPA_04385

19. alpha-D-Glucose 6-phosphate ketol-isomerase (rxn01977_c0), EC 5.3.1.9
   D-glucose-6-phosphate ⇌ beta-D-Glucose 6-phosphate  (cytosol)
   Genes: BPNJPA_03435

20. 3-Mercaptolactate:NAD+ oxidoreductase (rxn02228_c0), EC 1.1.1.27
   NAD + 3-Mercaptolactate ⇌ H+ + NADH + Mercaptopyruvate  (cytosol)
   Genes: BPNJPA_02270

21. 3-Phospho-D-erythronate hydro-lyase (rxn02936_c0), EC 4.2.1.11
   3-Phospho-D-erythronate ⇌ H2O + Phosphoenol-4-deoxy-3-tetrulosonate  (cytosol)
   Genes: BPNJPA_06610 or BPNJPA_13120

22. alpha-D-Glucose 6-phosphate ketol-isomerase (rxn15364_c0), EC 5.3.1.9
   6-O-phosphonato-alpha-D-glucopyranose ⇌ 6-O-phosphonato-beta-D-fructofuranose  (cytosol)
   Genes: BPNJPA_03435

23. Ribulose Phosphate 3 Epimerase (rxn33862_c0), EC 5.1.3.1
   L-ribulose-5-phosphate ⇌ L-Xylulose 5-phosphate  (cytosol)
   Genes: BPNJPA_04385